One subsystem of Gut microbiome atlas model msp_0139, a genome-scale metabolic model of Coprobacter fastidiosus (metagenomic species pangenome msp_0139): 5 reactions.
The model file names no subsystems; reactions are grouped by the subsystem or pathway that their identifiers have in BiGG, VMH, KEGG or MetaCyc, so a group may be only a fragment of its pathway.

1. gamma-Amino-gamma-cyanobutanoate aminohydrolase, EC 3.5.5.1
   NH3 + L-Glutamate => 2 H2O + H+ + 4-Amino-4-cyanobutanoic acid  (cytosol)

2. amygdalin beta-glucosidase, EC 3.2.1.117
   H2O + (R)-Amygdalin => D-Glucose + (R)-Prunasin  (cytosol)

3. (R)-Prunasin beta-D-glucohydrolase, EC 3.2.1.118
   H2O + (R)-Prunasin => D-Glucose + Mandelonitrile  (cytosol)

4. alpha-Aminopropiononitrile aminohydrolase, EC 3.5.5.1
   NH3 + Alanine => 2 H2O + H+ + alpha-Aminopropiononitrile  (cytosol)

5. nitrilase, EC 3.5.5.1
   NH3 + L-Alanine => 2 H2O + H+ + alpha-Aminopropiononitrile  (cytosol)

Subsystem: Cyanoamino acid metabolism